Pathway: Arginine biosynthesis - Francisella tularensis subsp. holarctica 425
KEGG pathway ftz00220
Organism: Francisella tularensis subsp. holarctica 425 (Prokaryotes > Bacteria > other Gammaproteobacteria > Francisella)
Genes are placed on KEGG's reference pathway by orthology. The organism may not use every step.
Class: Metabolism > Amino acid metabolism

[Reactions]
- Ammonia => L-Glutamine. ATP + L-Glutamate + Ammonia <=> ADP + Orthophosphate + L-Glutamine (R00253, EC 6.3.1.2). Catalysed by glutamine synthetase: CH68_2055.
- L-Glutamine => Carbamoyl phosphate. 2 ATP + L-Glutamine + HCO3- + H2O <=> 2 ADP + Orthophosphate + L-Glutamate + Carbamoyl phosphate (R00575, EC 6.3.5.5). Catalysed by carbamoyl-phosphate synthase large subunit: carB (CH68_21); carbamoyl-phosphate synthase small subunit: carA (CH68_22).
- L-Glutamate <=> Ammonia. L-Glutamate + NADP+ + H2O <=> 2-Oxoglutarate + Ammonia + NADPH + H+ (R00248, EC 1.4.1.4). Catalysed by glutamate dehydrogenase (NADP+): gdh (CH68_284).
- L-Glutamine => Ammonia. L-Glutamine + H2O <=> L-Glutamate + Ammonia (R00256, EC 3.5.1.2, 6.3.5.5). Catalysed by glutaminase: glsA (CH68_2056); carbamoyl-phosphate synthase large subunit: carB; carbamoyl-phosphate synthase small subunit: carA.
- 2-Oxoglutarate => L-Glutamate. L-Aspartate + 2-Oxoglutarate <=> Oxaloacetate + L-Glutamate (R00355, EC 2.6.1.1). Catalysed by aspartate aminotransferase: CH68_411, CH68_851.

[Compounds on the reference map, across all species]
CO2; Ammonia; L-Glutamate; 2-Oxoglutarate; L-Aspartate; L-Arginine; L-Glutamine; L-Ornithine; Urea; Fumarate; Carbamoyl phosphate; HCO3-; L-Citrulline; N-Acetylornithine; N-Acetyl-L-glutamate; Urea-1-carboxylate; N-Acetyl-L-glutamate 5-semialdehyde; N-(L-Arginino)succinate; N-Acetyl-L-glutamate 5-phosphate; N-Acetyl-L-citrulline; LysW-L-glutamate; LysW-L-glutamyl 5-phosphate; LysW-L-glutamate 5-semialdehyde; LysW-L-ornithine

[Related pathways]
- Citrate cycle (TCA cycle); Pyrimidine metabolism; Alanine, aspartate and glutamate metabolism; Arginine and proline metabolism; D-Amino acid metabolism; Nitrogen metabolism
